One subsystem of output (mishakula-group/BioEMMA_article), a genome-scale metabolic model of an organism or community that the file does not name: 3 reactions and 1 gene.

1. rxn02280, EC 1.11.1.11
   2 H+ + 2 Ascorbate radical => L-Ascorbate + Dehydroascorbate  (cytosol)

2. L-Ascorbate:hydrogen-peroxide oxidoreductase, EC 1.11.1.11
   H2O2 + L-Ascorbate => 2 H2O + Dehydroascorbate  (cytosol)

3. Glutathione:dehydroascorbate oxidoreductase, EC 1.8.5.1
   Oxidized glutathione + L-Ascorbate => 2 GSH + Dehydroascorbate  (cytosol)
   Genes: GJPNBCKF_01914

Subsystem: ascorbate glutathione cycle